A KEGG organism pathway
Organism: Alexandromys fortis (reed vole) (Eukaryotes > Animals > Mammals > Rodents)
Projected from a reference pathway through KEGG orthologs, so not all of it need apply to this organism.

[Reactions]
Sulfate => Adenylyl sulfate. ATP + Sulfate <=> Diphosphate + Adenylyl sulfate (R00529, EC 2.7.7.4). Catalysed by 3'-phosphoadenosine 5'-phosphosulfate synthase: Papss1 (126503435), Papss2 (126511555).
Adenylyl sulfate => 3'-Phosphoadenylyl sulfate. ATP + Adenylyl sulfate <=> ADP + 3'-Phosphoadenylyl sulfate (R00509, EC 2.7.1.25). Catalysed by 3'-phosphoadenosine 5'-phosphosulfate synthase: Papss1, Papss2.

Name of this pathway: Sulfur cycle - Alexandromys fortis (reed vole)
KEGG pathway mfot01320
Class: Pathway map
